1261064.4 (emmamglass/bacterialvaginosis_interactions): D-Glutamine and D-glutamate metabolism
Organism: Gardnerella vaginalis JCP8066
3 reactions and 4 genes.
The model file names no subsystems; reactions are grouped by the subsystem or pathway that their identifiers have in BiGG, VMH, KEGG or MetaCyc, so a group may be only a fragment of its pathway.
Identifiers like gvg:HMPREF0421_20475 are KEGG genes, often of other species, which seem to stand in for this genome's matching genes.

1. UDP-N-acetylmuramate:L-alanine ligase (ADP-forming) (rxn02286_c), EC 6.3.2.8
   L-Alanine + UDP-MurNAc + ATP => UDP-N-acetylmuramoyl-L-alanine + ADP + Phosphate + H+  (cytosol)
   Genes: gvg:HMPREF0421_20475 or ndk:I601_2734

2. UDP-N-acetylmuramoyl-L-alanine:D-glutamate ligase(ADP-forming) (rxn02008_c), EC 6.3.2.9
   UDP-N-acetylmuramoyl-L-alanine + ATP + D-Glutamate => UDP-N-acetylmuramoyl-L-alanyl-D-glutamate + ADP + Phosphate + H+  (cytosol)
   Genes: gvg:HMPREF0421_20472

3. Glutamate Racemase (rxn00193_c), EC 5.1.1.3
   L-Glutamate <=> D-Glutamate  (cytosol)
   Genes: gvg:HMPREF0421_20490